One subsystem of Path2Models BMID000000140804, a genome-scale metabolic model of Jonesia denitrificans (strain ATCC 14870 / DSM 20603 / CIP 55134): 15 reactions and 14 genes.
The model assigns no subsystems; reactions are grouped by the KEGG pathway of their KEGG reaction, so a group may be only a fragment of its pathway. Arrows are two-way because the pipeline did not curate directions.

- H2O + L-alpha-glycerophosphocholine ⇌ H(+) + sn-glycerol 3-phosphate(2-) + choline in the intracellular. sn-Glycero-3-phosphocholine glycerophosphohydrolase (EC 3.1.4.2, 3.1.4.46), encoded by Jden_2245. KEGG R01030.
- H2O + sn-glycero-3-phosphoethanolamine zwitterion ⇌ H(+) + ethanolamine + sn-glycerol 3-phosphate(2-) in the intracellular. sn-Glycero-3-phosphoethanolamine glycerophosphohydrolase (EC 3.1.4.2, 3.1.4.46), encoded by Jden_2245. KEGG R01470.
- H(+) + NADH(2-) + glycerone phosphate ⇌ sn-glycerol 3-phosphate(2-) + NAD(+) in the intracellular. sn-Glycerol-3-phosphate:NAD+ 2-oxidoreductase (EC 1.1.1.261, 1.1.1.8, 1.1.1.94), encoded by Jden_1682. KEGG R00842.
- H(+) + NADPH + glycerone phosphate ⇌ NADP(+) + sn-glycerol 3-phosphate(2-) in the intracellular. sn-Glycerol-3-phosphate:NADP+ 2-oxidoreductase (EC 1.1.1.261, 1.1.1.94), encoded by Jden_1682 or MetaCyc_GH77_1732_MONOMER. KEGG R00844.
- H(+) + sn-glycerol 3-phosphate(2-) + FAD ⇌ H(+) + FADH2 + glycerone phosphate in the intracellular. sn-Glycerol-3-phosphate:(acceptor) 2-oxidoreductase (EC 1.1.5.3, 1.1.99.5), encoded by Jden_0487. KEGG R00848.
- H(+) + CMP + 3-(3-sn-phosphatidyl)-sn-glycerol 1-phosphate ⇌ a CDP-diacylglycerol + sn-glycerol 3-phosphate(2-) in the intracellular. CDP-diacylglycerol:sn-glycerol-3-phosphate 3-phosphatidyltransferase (EC 2.7.8.5), encoded by Jden_1035 or Jden_1306 or Jden_1376 or MetaCyc_GH77_1066_MONOMER. KEGG R01801.
- H(+) + diphosphate(3-) + a CDP-diacylglycerol ⇌ H(+) + a 1,2-diacylglycerol-3-phosphate + CTP(3-) in the intracellular. CTP:phosphatidate cytidyltransferase (EC 2.7.7.41), encoded by Jden_1008 or MetaCyc_GH77_1039_MONOMER. KEGG R01799.
- a 1,2-diacylglycerol-3-phosphate + CoA ⇌ 1-acyl-sn-glycerol 3-phosphate + acyl-CoA in the intracellular. acyl-CoA:1-acyl-sn-glycerol-3-phosphate 2-O-acyltransferase (EC 2.3.1.51), encoded by Jden_1439. KEGG R02241.
- CoA + 1-acyl-sn-glycerol 3-phosphate ⇌ acyl-CoA + sn-glycerol 3-phosphate(2-) in the intracellular. acyl-CoA:sn-glycerol-3-phosphate 1-O-acyltransferase (EC 2.3.1.15), no gene assigned. KEGG R00851.
- H(+) + CMP + a cardiolipin ⇌ a CDP-diacylglycerol + sn-glycerol 3-phosphate(2-) in the intracellular. CDP-diacylglycerol:phosphatidylglycerol 3-phosphatidyltransferase (EC 2.7.8.-, 2.7.8.5), encoded by Jden_1297. KEGG R02030.
- H(+) + CMP + 3-sn-phosphatidyl-L-serine ⇌ a CDP-diacylglycerol + L-serine in the intracellular. CDP-diacylglycerol:L-serine 3-phosphatidyltransferase (EC 2.7.8.8), no gene assigned. KEGG R01800.
- alditol + a cardiolipin ⇌ 2 sn-glycerol 3-phosphate(2-) in the intracellular. R07390 (EC 2.7.8.-), encoded by Jden_1297. KEGG R07390.
- H2O + 3-(3-sn-phosphatidyl)-sn-glycerol 1-phosphate ⇌ sn-glycerol 3-phosphate(2-) + phosphate in the intracellular. Phosphatidylglycerophosphate phosphohydrolase (EC 3.1.3.27), no gene assigned. KEGG R02029.
- H(+) + a 1,2-diacylglycerol-3-phosphate + ADP ⇌ ATP + 1,2-diacyl-sn-glycerol in the intracellular. ATP:1,2-diacylglycerol 3-phosphotransferase (EC 2.7.1.107), encoded by MetaCyc_GH77_268_MONOMER. KEGG R02240.
- H(+) + 3-sn-phosphatidyl-L-serine ⇌ CO(2) + sn-glycero-3-phosphoethanolamine zwitterion in the intracellular. Phsophatidyl-L-serine carboxy-lyase (EC 4.1.1.65), encoded by MetaCyc_GH77_1033_MONOMER. KEGG R02055.

Subsystem: Glycerophospholipid metabolism